Cardiolipin Biosynthesis CL(14:0/18:1(11Z)/20:3(8Z,11Z,14Z)/20:5(5Z,8Z,11Z,14Z,17Z)) (SMP0083183, PW084201)

Organism: Caenorhabditis elegans
Category: Metabolic

Description
Cardiolipin (CL) is an important component of the inner mitochondrial membrane where it constitutes about 20% of the total lipid composition. It is essential for the optimal function of numerous enzymes that are involved in mitochondrial energy metabolism (Wikipedia). Cardiolipin biosynthesis occurs mainly in the mitochondria, but there also exists an alternative synthesis route for CDP-diacylglycerol that takes place in the endoplasmic reticulum. This second route may supplement this pathway. All membrane-localized enzymes are coloured dark green in the image. First, dihydroxyacetone phosphate (or glycerone phosphate) from glycolysis is used by the cytosolic enzyme glycerol-3-phosphate dehydrogenase [NAD(+)] to synthesize sn-glycerol 3-phosphate. Second, the mitochondrial outer membrane enzyme glycerol-3-phosphate acyltransferase esterifies an acyl-group to the sn-1 position of sn-glycerol 3-phosphate to form 1-acyl-sn-glycerol 3-phosphate (lysophosphatidic acid or LPA). Third, the enzyme 1-acyl-sn-glycerol-3-phosphate acyltransferase converts LPA into phosphatidic acid (PA or 1,2-diacyl-sn-glycerol 3-phosphate) by esterifying an acyl-group to the sn-2 position of the glycerol backbone. PA is then transferred to the inner mitochondrial membrane to continue cardiolipin synthesis. Fourth, magnesium-dependent phosphatidate cytidylyltransferase catalyzes the conversion of PA into CDP-diacylglycerol. Fifth, CDP-diacylglycerol--glycerol-3-phosphate 3-phosphatidyltransferase synthesizes phosphatidylglycerophosphate (PGP). Sixth, phosphatidylglycerophosphatase and protein-tyrosine phosphatase dephosphorylates PGP to form phosphatidylglycerol (PG). Last, cardiolipin synthase catalyzes the synthesis of cardiolipin by transferring a phosphatidyl group from a second CDP-diacylglycerol to PG.

Reactions
1. NADH + Dihydroxyacetone phosphate + Hydrogen Ion => NAD + Glycerol 3-phosphate; enzyme: Glycerol-3-phosphate dehydrogenase [NAD(+)], cytoplasmic (gpdh-2)
2. Tetradecanoyl-CoA + Glycerol 3-phosphate => Coenzyme A + LPA(14:0/0:0); enzyme: Probable glycerol-3-phosphate acyltransferase, mitochondrial (acl-6)
3. LPA(14:0/0:0) + cis-Vaccenoyl-CoA => Coenzyme A + PA(14:0/18:1(11Z)); enzyme: Putative 1-acyl-sn-glycerol-3-phosphate acyltransferase acl-1 (acl-1)
4. Transport: PA(14:0/18:1(11Z)) [Mitochondrial Outer Membrane] => PA(14:0/18:1(11Z)) [Mitochondrial Inner Membrane]
5. Cytidine triphosphate + PA(14:0/18:1(11Z)) => CDP-DG(14:0/18:1(11Z)) + Pyrophosphate; enzyme: Phosphatidate cytidylyltransferase (cdgs-1); EC 2.7.7.41
6. CDP-DG(14:0/18:1(11Z)) + Glycerol 3-phosphate => Cytidine monophosphate + PGP(14:0/18:1(11Z)); enzyme: CDP-diacylglycerol--glycerol-3-phosphate 3-phosphatidyltransferase (pgs-1); EC 2.7.8.5
7. Water + PGP(14:0/18:1(11Z)) => Phosphate + PG(14:0/18:1(11Z)); enzyme: Uncharacterized protein (F13D11.3)
8. CDP-DG(20:3(8Z,11Z,14Z)/20:5(5Z,8Z,11Z,14Z,17Z)) + PG(14:0/18:1(11Z)) => Cytidine monophosphate + CL(14:0/18:1(11Z)/20:3(8Z,11Z,14Z)/20:5(5Z,8Z,11Z,14Z,17Z)); enzyme: Probable cardiolipin synthase (CMP-forming) (crls-1)

Linked pathways
Glycolysis via Dihydroxyacetone phosphate

Proteins
Probable glycerol-3-phosphate dehydrogenase 2 (gpdh-2, P34517); Probable cardiolipin synthase (CMP-forming) (crls-1, O01916); Uncharacterized protein (F13D11.3, Q19388); CDP-diacylglycerol--glycerol-3-phosphate 3-phosphatidyltransferase (pgs-1, Q9BL79); Phosphatidate cytidylyltransferase (cdgs-1, P53439); Putative 1-acyl-sn-glycerol-3-phosphate acyltransferase acl-1 (acl-1, Q93841); Probable glycerol-3-phosphate acyltransferase, mitochondrial (acl-6, Q22949)

Metabolites
CDP-DG(14:0/18:1(11Z)); CDP-DG(20:3(8Z,11Z,14Z)/20:5(5Z,8Z,11Z,14Z,17Z)); CL(14:0/18:1(11Z)/20:3(8Z,11Z,14Z)/20:5(5Z,8Z,11Z,14Z,17Z)); Coenzyme A; Cytidine monophosphate; Cytidine triphosphate; Dihydroxyacetone phosphate; Glycerol 3-phosphate; Hydrogen Ion; LPA(14:0/0:0); NAD; NADH; PA(14:0/18:1(11Z)); PG(14:0/18:1(11Z)); PGP(14:0/18:1(11Z)); Phosphate; Pyrophosphate; Tetradecanoyl-CoA; Water; cis-Vaccenoyl-CoA